EMBL GEMs Streptococcus equi subsp zooepidemicus H70: Valine, leucine, and isoleucine metabolism
Organism: Streptococcus equi subsp zooepidemicus H70
4 reactions and 1 gene.
The model file names no subsystems; reactions are grouped by the subsystem or pathway that their identifiers have in BiGG, VMH, KEGG or MetaCyc, so a group may be only a fragment of its pathway.

- 2-Oxoglutarate + L-Isoleucine <-> (S)-3-Methyl-2-oxopentanoate + L-Glutamate in the cytosol. Isoleucine transaminase (EC 2.6.1.42), encoded by WP_079993914.1.
- 2-Oxoglutarate + L-Leucine <-> 4-Methyl-2-oxopentanoate + L-Glutamate in the cytosol. Leucine transaminase (EC 2.6.1.67), encoded by WP_079993914.1.
- 2-Oxoglutarate + L-Valine <-> 3-Methyl-2-oxobutanoate + L-Glutamate in the cytosol. Valine transaminase (EC 2.6.1.6), encoded by WP_079993914.1.
- L-Threonine -> 2-Oxobutanoate + Ammonium in the cytosol. L-threonine deaminase (EC 4.3.1.19), no gene assigned.